A KEGG organism pathway
Organism: Sporosarcina thermotolerans (Prokaryotes > Bacteria > Bacilli > Sporosarcina)
Genes are placed on KEGG's reference pathway by orthology. The organism may not use every step.
Only part of this genome's gene assignments is listed here.

## Reaction sequence 1 (genes listed for only part of it)
1) CO2 + D-Ribulose 1,5-bisphosphate <=> 3-Phospho-D-glycerate. Reaction R00024.
2) 3-Phospho-D-glycerate <=> 3-Phospho-D-glyceroyl phosphate. ATP + 3-Phospho-D-glycerate <=> ADP + 3-Phospho-D-glyceroyl phosphate (R01512, EC 2.7.2.3). Catalysed by phosphoglycerate kinase: QNH10_08040.
3) 3-Phospho-D-glyceroyl phosphate <=> D-Glyceraldehyde 3-phosphate. D-Glyceraldehyde 3-phosphate + Orthophosphate + NAD+ <=> 3-Phospho-D-glyceroyl phosphate + NADH + H+ (R01061, EC 1.2.1.12, 1.2.1.59). Catalysed by glyceraldehyde 3-phosphate dehydrogenase (phosphorylating): gap (QNH10_08035); glyceraldehyde-3-phosphate dehydrogenase (NAD(P)+) (phosphorylating): QNH10_16545. Alternatively: D-Glyceraldehyde 3-phosphate + Orthophosphate + NADP+ <=> 3-Phospho-D-glyceroyl phosphate + NADPH + H+ (R01063, EC 1.2.1.59). Catalysed by glyceraldehyde-3-phosphate dehydrogenase (NAD(P)+) (phosphorylating): QNH10_16545.
4) D-Glyceraldehyde 3-phosphate <=> Glycerone phosphate (R01015, EC 5.3.1.1). Catalysed by triosephosphate isomerase (TIM): tpiA (QNH10_08045).
5) D-Glyceraldehyde 3-phosphate + Glycerone phosphate <=> D-Fructose 1,6-bisphosphate. Reaction R01068.
6) D-Fructose 1,6-bisphosphate <=> D-Fructose 6-phosphate. D-Fructose 1,6-bisphosphate + H2O <=> D-Fructose 6-phosphate + Orthophosphate (R00762, EC 3.1.3.11). Catalysed by fructose-1,6-bisphosphatase II: glpX (QNH10_00320).
7) D-Fructose 6-phosphate + D-Glyceraldehyde 3-phosphate <=> D-Erythrose 4-phosphate + D-Xylulose 5-phosphate. Reaction R01067.
8) D-Erythrose 4-phosphate + Glycerone phosphate <=> Sedoheptulose 1,7-bisphosphate. Reaction R01829.
9) From the product of step 7: D-Erythrose 4-phosphate + D-Fructose 6-phosphate <=> Sedoheptulose 7-phosphate + D-Glyceraldehyde 3-phosphate. Sedoheptulose 7-phosphate + D-Glyceraldehyde 3-phosphate <=> D-Erythrose 4-phosphate + D-Fructose 6-phosphate (R08575, EC 2.2.1.2). Catalysed by transaldolase: fsa (QNH10_00330).
10) From the product of step 8: Sedoheptulose 1,7-bisphosphate <=> Sedoheptulose 7-phosphate. Reaction R01845.
11) Sedoheptulose 7-phosphate + D-Glyceraldehyde 3-phosphate <=> D-Ribose 5-phosphate + D-Xylulose 5-phosphate. Reaction R01641.
12) D-Ribose 5-phosphate <=> D-Ribulose 5-phosphate (R01056, EC 5.3.1.6). Catalysed by ribose 5-phosphate isomerase B: rpiB (QNH10_00265).
13) From the product of step 11: D-Xylulose 5-phosphate <=> D-Ribulose 5-phosphate. D-Ribulose 5-phosphate <=> D-Xylulose 5-phosphate (R01529, EC 5.1.3.1). Catalysed by ribulose-phosphate 3-epimerase: rpe (QNH10_11555).
14) D-Ribulose 5-phosphate <=> D-Ribulose 1,5-bisphosphate. Reaction R01523.

## Reaction sequence 2 (genes listed for only part of it)
1) D-Gluconic acid <=> 2-Dehydro-3-deoxy-D-gluconate. Reaction R01538.
2) 2-Dehydro-3-deoxy-D-gluconate <=> 2-Dehydro-3-deoxy-6-phospho-D-gluconate. ATP + 2-Dehydro-3-deoxy-D-gluconate <=> ADP + 2-Dehydro-3-deoxy-6-phospho-D-gluconate (R01541, EC 2.7.1.45). Catalysed by 2-dehydro-3-deoxygluconokinase: QNH10_19415.
3) 2-Dehydro-3-deoxy-6-phospho-D-gluconate <=> D-Glyceraldehyde 3-phosphate + Pyruvate (R05605, EC 4.1.2.14). Catalysed by 2-dehydro-3-deoxyphosphogluconate aldolase / (4S)-4-hydroxy-2-oxoglutarate aldolase: QNH10_19410.
4) D-Glyceraldehyde 3-phosphate <=> 3-Phospho-D-glyceroyl phosphate. Reaction R01061 (gap, QNH10_16545), as in step 3 of reaction sequence 1. Alternatively: Reaction R01063 (QNH10_16545), as in step 3 of reaction sequence 1.
5) 3-Phospho-D-glyceroyl phosphate <=> 3-Phospho-D-glycerate. Reaction R01512 (QNH10_08040), as in step 2 of reaction sequence 1.

## Reaction sequence 3 (genes listed for only part of it)
1) 3,4-Dihydroxyphenylacetate <=> 2-Hydroxy-5-carboxymethylmuconate semialdehyde. Reaction R03303.
2) 2-Hydroxy-5-carboxymethylmuconate semialdehyde <=> 5-Carboxymethyl-2-hydroxymuconate. 2-Hydroxy-5-carboxymethylmuconate semialdehyde + NAD+ + H2O <=> 5-Carboxymethyl-2-hydroxymuconate + NADH + H+ (R04418, EC 1.2.1.60). Catalysed by 5-carboxymethyl-2-hydroxymuconic-semialdehyde dehydrogenase: hpaE (QNH10_13625).
3) 5-Carboxymethyl-2-hydroxymuconate <=> 5-Carboxy-2-oxohept-3-enedioate (R04379, EC 5.3.3.10). Catalysed by 5-carboxymethyl-2-hydroxymuconate isomerase: QNH10_13645.
4) 5-Carboxy-2-oxohept-3-enedioate <=> 2-Hydroxyhepta-2,4-dienedioate. 5-Carboxy-2-oxohept-3-enedioate <=> 2-Hydroxyhepta-2,4-dienedioate + CO2 (R04380, EC 4.1.1.68). Catalysed by 5-oxopent-3-ene-1,2,5-tricarboxylate decarboxylase / 2-hydroxyhepta-2,4-diene-1,7-dioate isomerase: QNH10_13655.
5) 2-Hydroxyhepta-2,4-dienedioate <=> 2-Oxohept-3-enedioate. 2-Oxohept-3-enedioate <=> 2-Hydroxyhepta-2,4-dienedioate (R04134, EC 5.3.3.-). Catalysed by 5-oxopent-3-ene-1,2,5-tricarboxylate decarboxylase / 2-hydroxyhepta-2,4-diene-1,7-dioate isomerase: QNH10_13655.

## Further reactions
* Acetyl-CoA <=> Malonyl-CoA. ATP + Acetyl-CoA + HCO3- <=> ADP + Orthophosphate + Malonyl-CoA (R00742, EC 6.4.1.2). Catalysed by acetyl-CoA carboxylase, biotin carboxylase subunit: accC (QNH10_14980); acetyl-CoA carboxylase carboxyl transferase subunit alpha: QNH10_16625; acetyl-CoA carboxylase carboxyl transferase subunit beta: accD (QNH10_16630); acetyl-CoA carboxylase biotin carboxyl carrier protein: QNH10_11285, accB (QNH10_14985).
* (S)-Methylmalonyl-CoA <=> (R)-Methylmalonyl-CoA. (R)-Methylmalonyl-CoA <=> (S)-Methylmalonyl-CoA (R02765, EC 5.1.99.1). Catalysed by methylmalonyl-CoA/ethylmalonyl-CoA epimerase: mce (QNH10_14825).
* (R)-Methylmalonyl-CoA <=> Succinyl-CoA (R00833, EC 5.4.99.2). Catalysed by methylmalonyl-CoA mutase: QNH10_14860.
* Succinate <=> Fumarate. Quinone + Succinate <=> Hydroquinone + Fumarate (R02164, EC 1.3.5.1). Catalysed by succinate dehydrogenase iron-sulfur subunit: sdhB (QNH10_16025); succinate dehydrogenase cytochrome b subunit: QNH10_16035.
* Fumarate <=> (S)-Malate. (S)-Malate <=> Fumarate + H2O (R01082, EC 4.2.1.2). Catalysed by fumarate hydratase, class I: QNH10_07285; fumarate hydratase, class II: fumC (QNH10_05060).
* Crotonoyl-CoA <=> (S)-3-Hydroxybutanoyl-CoA. (S)-3-Hydroxybutanoyl-CoA <=> Crotonoyl-CoA + H2O (R03026, EC 4.2.1.17). Catalysed by enoyl-CoA hydratase: QNH10_16150.
* (S)-3-Hydroxybutanoyl-CoA <=> Acetoacetyl-CoA. (S)-3-Hydroxybutanoyl-CoA + NAD+ <=> Acetoacetyl-CoA + NADH + H+ (R01975, EC 1.1.1.35). Catalysed by 3-hydroxyacyl-CoA dehydrogenase: QNH10_09620.
* Acetoacetyl-CoA <=> Acetyl-CoA. 2 Acetyl-CoA <=> CoA + Acetoacetyl-CoA (R00238, EC 2.3.1.16, 2.3.1.9). Catalysed by acetyl-CoA C-acetyltransferase: QNH10_00390, QNH10_01360; acetyl-CoA acyltransferase: QNH10_09625.
* 2-Hydroxymuconate <=> gamma-Oxalocrotonate (R03966, EC 5.3.2.6). Catalysed by 4-oxalocrotonate tautomerase: QNH10_00490.
* 2-Hydroxy-5-methyl-cis,cis-muconate <=> 2-Oxo-5-methyl-cis-muconate (R05389, EC 5.3.2.6). Catalysed by 4-oxalocrotonate tautomerase: QNH10_00490.
* Succinate <=> Succinyl-CoA. ATP + Succinate + CoA <=> ADP + Orthophosphate + Succinyl-CoA (R00405, EC 6.2.1.5). Catalysed by succinyl-CoA synthetase alpha subunit: sucD (QNH10_11740).
* 2-Oxoglutarate <=> Isocitrate. Isocitrate + NADP+ <=> 2-Oxoglutarate + CO2 + NADPH + H+ (R00267, EC 1.1.1.42). Catalysed by isocitrate dehydrogenase: icd (QNH10_16595).
* (R)-3-Hydroxybutanoyl-CoA <=> Crotonoyl-CoA. (R)-3-Hydroxybutanoyl-CoA <=> Crotonoyl-CoA + H2O (R03027, EC 4.2.1.55). Catalysed by 3-hydroxybutyryl-CoA dehydratase: QNH10_09445.
* (2S)-Ethylmalonyl-CoA <=> (2R)-Ethylmalonyl-CoA (R09979, EC 5.1.99.1). Catalysed by methylmalonyl-CoA/ethylmalonyl-CoA epimerase: mce.
* Oxaloacetate + Acetyl-CoA <=> Citrate. Citrate + CoA <=> Acetyl-CoA + H2O + Oxaloacetate (R00351, EC 2.3.3.1, 2.3.3.5). Catalysed by citrate synthase: QNH10_18105; 2-methylcitrate synthase: citZ (QNH10_16600).
* Isocitrate <=> Oxalosuccinate. Isocitrate + NADP+ <=> Oxalosuccinate + NADPH + H+ (R01899, EC 1.1.1.42). Catalysed by isocitrate dehydrogenase: icd.
* Oxalosuccinate <=> 2-Oxoglutarate. Oxalosuccinate <=> 2-Oxoglutarate + CO2 (R00268, EC 1.1.1.42). Catalysed by isocitrate dehydrogenase: icd.
* Glycine <=> L-Serine. 5,10-Methylenetetrahydrofolate + Glycine + H2O <=> Tetrahydrofolate + L-Serine (R00945, EC 2.1.2.1). Catalysed by glycine hydroxymethyltransferase: glyA (QNH10_00255).
* Phenylacetyl-CoA <=> 2-(1,2-Epoxy-1,2-dihydrophenyl)acetyl-CoA. Phenylacetyl-CoA + Oxygen + NADPH + H+ <=> 2-(1,2-Epoxy-1,2-dihydrophenyl)acetyl-CoA + H2O + NADP+ (R09838, EC 1.14.13.149). Catalysed by ring-1,2-phenylacetyl-CoA epoxidase subunit PaaB: paaB (QNH10_13785); ring-1,2-phenylacetyl-CoA epoxidase subunit PaaC: paaC (QNH10_13780).
* 2-(1,2-Epoxy-1,2-dihydrophenyl)acetyl-CoA <=> 2-Oxepin-2(3H)-ylideneacetyl-CoA (R09837, EC 5.3.3.18). Catalysed by 2-(1,2-epoxy-1,2-dihydrophenyl)acetyl-CoA isomerase: QNH10_13760.
* 3-Oxo-5,6-dehydrosuberyl-CoA <=> 5-Carboxy-2-pentenoyl-CoA. 3-Oxo-5,6-dehydrosuberyl-CoA + CoA <=> 5-Carboxy-2-pentenoyl-CoA + Acetyl-CoA (R09839, EC 2.3.1.223). Catalysed by 2-(1,2-epoxy-1,2-dihydrophenyl)acetyl-CoA isomerase: QNH10_13760.
* (3S)-3-Hydroxyadipyl-CoA <=> 3-Oxoadipyl-CoA. (3S)-3-Hydroxyadipyl-CoA + NAD+ <=> 3-Oxoadipyl-CoA + NADH + H+ (R06941, EC 1.1.1.157). Catalysed by 3-hydroxybutyryl-CoA dehydrogenase: QNH10_00385, QNH10_13750.
* 3-Oxoadipyl-CoA <=> Succinyl-CoA. Succinyl-CoA + Acetyl-CoA <=> CoA + 3-Oxoadipyl-CoA (R00829, EC 2.3.1.16). Catalysed by acetyl-CoA acyltransferase: QNH10_09625.
* Acetate <=> Acetyl-CoA. ATP + Acetate + CoA <=> AMP + Diphosphate + Acetyl-CoA (R00235, EC 6.2.1.1). Catalysed by acetyl-CoA synthetase: QNH10_16725, acsA (QNH10_16830).
* 10-Formyltetrahydrofolate <=> 5,10-Methenyltetrahydrofolate. 5,10-Methenyltetrahydrofolate + H2O <=> 10-Formyltetrahydrofolate + H+ (R01655, EC 3.5.4.9). Catalysed by methylenetetrahydrofolate dehydrogenase (NADP+) / methenyltetrahydrofolate cyclohydrolase: folD (QNH10_14965).
* 5,10-Methenyltetrahydrofolate <=> 5,10-Methylenetetrahydrofolate. 5,10-Methylenetetrahydrofolate + NADP+ <=> 5,10-Methenyltetrahydrofolate + NADPH (R01220, EC 1.5.1.5). Catalysed by methylenetetrahydrofolate dehydrogenase (NADP+) / methenyltetrahydrofolate cyclohydrolase: folD.
* 5,10-Methylenetetrahydrofolate <=> 5-Methyltetrahydrofolate. 5-Methyltetrahydrofolate + NAD+ <=> 5,10-Methylenetetrahydrofolate + NADH + H+ (R07168, EC 1.5.1.54). Catalysed by methionine synthase / methylenetetrahydrofolate reductase (NADH): QNH10_04105.
* L-Aspartate <=> 4-Phospho-L-aspartate. ATP + L-Aspartate <=> ADP + 4-Phospho-L-aspartate (R00480, EC 2.7.2.4). Catalysed by aspartate kinase: QNH10_02640, QNH10_11200.
* 4-Phospho-L-aspartate <=> L-Aspartate 4-semialdehyde. L-Aspartate 4-semialdehyde + Orthophosphate + NADP+ <=> 4-Phospho-L-aspartate + NADPH + H+ (R02291, EC 1.2.1.11). Catalysed by aspartate-semialdehyde dehydrogenase: QNH10_12075.
* Oxaloacetate <=> Phosphoenolpyruvate. ATP + Oxaloacetate <=> ADP + Phosphoenolpyruvate + CO2 (R00341, EC 4.1.1.49). Catalysed by phosphoenolpyruvate carboxykinase (ATP): pckA (QNH10_10175).
* Sulfate <=> Adenylyl sulfate. ATP + Sulfate <=> Diphosphate + Adenylyl sulfate (R00529, EC 2.7.7.4). Catalysed by sulfate adenylyltransferase: QNH10_06490.
* Acetaldehyde <=> Acetate. Acetaldehyde + NADP+ + H2O <=> Acetate + NADPH + H+ (R00711, EC 1.2.1.-). Catalysed by aldehyde dehydrogenase: QNH10_04070.
* Succinate <=> Succinyl-CoA. Succinyl-CoA + Acetate <=> Acetyl-CoA + Succinate (R10343, EC 2.8.3.18). Catalysed by succinyl-CoA:acetate CoA-transferase: QNH10_03410.
* Phosphoenolpyruvate <=> 3-Phosphonopyruvate (R00661, EC 5.4.2.9). Catalysed by phosphoenolpyruvate phosphomutase: aepX (QNH10_07760).
* Pyruvate <=> Acetyl-CoA. Pyruvate + CoA + NAD+ <=> Acetyl-CoA + CO2 + NADH + H+ (R00209, EC 1.2.1.104). Catalysed by pyruvate dehydrogenase E1 component subunit alpha: pdhA (QNH10_11055); dihydrolipoyl dehydrogenase: QNH10_13675, lpdA (QNH10_14880).
* (S)-3-Hydroxybutanoyl-CoA <=> Acetoacetyl-CoA. (S)-3-Hydroxybutanoyl-CoA + NADP+ <=> Acetoacetyl-CoA + NADPH + H+ (R01976, EC 1.1.1.157). Catalysed by 3-hydroxybutyryl-CoA dehydrogenase: QNH10_00385, QNH10_13750.
* L-Glutamate <=> 2-Oxoglutarate. L-Glutamate + NAD+ + H2O <=> 2-Oxoglutarate + Ammonia + NADH + H+ (R00243, EC 1.4.1.2). Catalysed by glutamate dehydrogenase: QNH10_09955.
* 2-Oxoglutarate <=> Succinyl-CoA. 2-Oxoglutarate + CoA + NAD+ <=> Succinyl-CoA + CO2 + NADH + H+ (R08549, EC 1.2.1.105). Catalysed by dihydrolipoyl dehydrogenase: QNH10_13675, lpdA; 2-oxoglutarate dehydrogenase E2 component (dihydrolipoamide succinyltransferase): odhB (QNH10_13480).
* L-Glutamyl-tRNA(Glu) <=> (S)-4-Amino-5-oxopentanoate. L-Glutamyl-tRNA(Glu) + NADPH + H+ <=> (S)-4-Amino-5-oxopentanoate + tRNA(Glu) + NADP+ (R04109, EC 1.2.1.70). Catalysed by glutamyl-tRNA reductase: hemA (QNH10_15920).
* (S)-4-Amino-5-oxopentanoate <=> 5-Aminolevulinate. 5-Aminolevulinate <=> (S)-4-Amino-5-oxopentanoate (R02272, EC 5.4.3.8). Catalysed by glutamate-1-semialdehyde 2,1-aminomutase: QNH10_07380, hemL (QNH10_15895).
* 5-Aminolevulinate <=> Porphobilinogen. 2 5-Aminolevulinate <=> Porphobilinogen + 2 H2O (R00036, EC 4.2.1.24). Catalysed by porphobilinogen synthase: hemB (QNH10_15900).
* Porphobilinogen <=> Hydroxymethylbilane. 4 Porphobilinogen + H2O <=> Hydroxymethylbilane + 4 Ammonia (R00084, EC 2.5.1.61). Catalysed by hydroxymethylbilane synthase: hemC (QNH10_15910).
* Hydroxymethylbilane <=> Uroporphyrinogen III. Hydroxymethylbilane <=> Uroporphyrinogen III + H2O (R03165, EC 4.2.1.75). Catalysed by uroporphyrinogen-III synthase: QNH10_15905.
* 3-Phospho-D-glycerate <=> 3-Phosphonooxypyruvate. 3-Phospho-D-glycerate + NAD+ <=> 3-Phosphonooxypyruvate + NADH + H+ (R01513, EC 1.1.1.95). Catalysed by D-3-phosphoglycerate dehydrogenase / 2-oxoglutarate reductase: QNH10_19095.
* Glycerone phosphate <=> Methylglyoxal. Glycerone phosphate <=> Methylglyoxal + Orthophosphate (R01016, EC 4.2.3.3). Catalysed by methylglyoxal synthase: mgsA (QNH10_07795).
* D-Ribose 5-phosphate <=> 5-Phospho-alpha-D-ribose 1-diphosphate. ATP + D-Ribose 5-phosphate <=> AMP + 5-Phospho-alpha-D-ribose 1-diphosphate (R01049, EC 2.7.6.1). Catalysed by ribose-phosphate pyrophosphokinase: QNH10_02390.
* Glutaryl-CoA <=> Glutaconyl-1-CoA. Glutaryl-CoA + Acceptor <=> Glutaconyl-1-CoA + Reduced acceptor (R05579, EC 1.3.99.32). Catalysed by glutaryl-CoA dehydrogenase (non-decarboxylating): QNH10_00845.
* D-Lysine <=> 6-Amino-2-oxohexanoate. D-Lysine + 2-Oxo acid <=> 6-Amino-2-oxohexanoate + D-Amino acid (R02851, EC 2.6.1.21). Catalysed by D-alanine transaminase: dat (QNH10_16965).
* L-Serine <=> O-Acetyl-L-serine. L-Serine + Acetyl-CoA <=> O-Acetyl-L-serine + CoA (R00586, EC 2.3.1.30). Catalysed by serine O-acetyltransferase: cysE (QNH10_04175).
* Hydrogen sulfide + O-Acetyl-L-serine <=> Acetate + L-Cysteine. O-Acetyl-L-serine + Hydrogen sulfide <=> L-Cysteine + Acetate (R00897, EC 2.5.1.47). Catalysed by cysteine synthase: cysK (QNH10_02225).
* L-Serine <=> 5,10-Methylenetetrahydromethanopterin. L-Serine + 5,6,7,8-Tetrahydromethanopterin <=> 5,10-Methylenetetrahydromethanopterin + Glycine + H2O (R09099, EC 2.1.2.1). Catalysed by glycine hydroxymethyltransferase: glyA.
* 2-Phospho-D-glycerate <=> 3-Phospho-D-glycerate (R01518, EC 5.4.2.11). Catalysed by 2,3-bisphosphoglycerate-dependent phosphoglycerate mutase: QNH10_04005, QNH10_14390.
* 2-Dehydro-3-deoxy-D-gluconate <=> (4S)-4,6-Dihydroxy-2,5-dioxohexanoate. 2-Dehydro-3-deoxy-D-gluconate + NAD+ <=> (4S)-4,6-Dihydroxy-2,5-dioxohexanoate + NADH + H+ (R01542, EC 1.1.1.127). Catalysed by 2-dehydro-3-deoxy-D-gluconate 5-dehydrogenase: QNH10_19550.
* L-Aspartate 4-semialdehyde <=> (2S,4S)-4-Hydroxy-2,3,4,5-tetrahydrodipicolinate. L-Aspartate 4-semialdehyde + Pyruvate <=> (2S,4S)-4-Hydroxy-2,3,4,5-tetrahydrodipicolinate + H2O (R10147, EC 4.3.3.7). Catalysed by 4-hydroxy-tetrahydrodipicolinate synthase: hpaI (QNH10_13630), dapA (QNH10_16695).
* 3-Hydroxypimeloyl-CoA <=> 3-Oxopimeloyl-CoA. 3-Hydroxypimeloyl-CoA + NAD+ <=> 3-Oxopimeloyl-CoA + NADH + H+ (R05305, EC 1.1.1.35). Catalysed by 3-hydroxyacyl-CoA dehydrogenase: QNH10_09620.
* 3-Oxopimeloyl-CoA <=> Glutaryl-CoA. 3-Oxopimeloyl-CoA + CoA <=> Glutaryl-CoA + Acetyl-CoA (R05586, EC 2.3.1.16). Catalysed by acetyl-CoA acyltransferase: QNH10_09625.
* Urea <=> HCO3- + Ammonia. Urea + 2 H2O <=> HCO3- + 2 Ammonia (R13420, EC 3.5.1.5). Catalysed by urease subunit gamma: ureA (QNH10_03610).
* (S)-Ureidoglycolate <=> Oxalureate. (S)-Ureidoglycolate + NAD+ <=> Oxalureate + NADH + H+ (R02935, EC 1.1.1.350). Catalysed by ureidoglycolate dehydrogenase (NAD+): allD (QNH10_06975), allD (QNH10_06980).
* (S)-Ureidoglycolate <=> Oxalureate. (S)-Ureidoglycolate + NADP+ <=> Oxalureate + NADPH + H+ (R02936, EC 1.1.1.154). Catalysed by ureidoglycolate dehydrogenase (NAD+): allD.
* Allantoate <=> (S)-Ureidoglycine. Allantoate + H2O <=> (S)-Ureidoglycine + Ammonia + CO2 (R02423, EC 3.5.3.9). Catalysed by allantoate deiminase: allC (QNH10_06965).
* (S)-Ureidoglycine <=> (S)-Ureidoglycolate. (S)-Ureidoglycine + H2O <=> (S)-Ureidoglycolate + Ammonia (R05554, EC 3.5.3.26). Catalysed by (S)-ureidoglycine aminohydrolase: allE (QNH10_06970).
* 3'-Phosphoadenylyl sulfate <=> Adenylyl sulfate. 3'-Phosphoadenylyl sulfate + H2O <=> Adenylyl sulfate + Orthophosphate (R00508, EC 3.1.3.7). Catalysed by bifunctional oligoribonuclease and PAP phosphatase NrnA: QNH10_16655.
* O-Succinyl-L-homoserine + Hydrogen sulfide <=> L-Homocysteine + Succinate (R01288, EC 2.5.1.48). Catalysed by cystathionine gamma-synthase: QNH10_06530.
* Carbamoyl phosphate <=> Ammonia + CO2. ATP + Ammonia + HCO3- <=> ADP + Carbamoyl phosphate + H2O (R00150, EC 2.7.2.2). Catalysed by carbamate kinase: QNH10_06995.
* D-Glucose 1-phosphate <=> UDP-glucose. UTP + D-Glucose 1-phosphate <=> Diphosphate + UDP-glucose (R00289, EC 2.7.7.9). Catalysed by UTP--glucose-1-phosphate uridylyltransferase: galU (QNH10_19970).
* Ethanol <=> Acetaldehyde. Ethanol + NAD+ <=> Acetaldehyde + NADH + H+ (R00754, EC 1.1.1.1). Catalysed by alcohol dehydrogenase, propanol-preferring: QNH10_06810.
* L-Homoserine <=> O-Phospho-L-homoserine. ATP + L-Homoserine <=> ADP + O-Phospho-L-homoserine (R01771, EC 2.7.1.39). Catalysed by homoserine kinase: thrB (QNH10_02625).
* L-Threonine <=> Glycine. L-Threonine <=> Glycine + Acetaldehyde (R00751, EC 4.1.2.48). Catalysed by threonine aldolase: QNH10_08325, QNH10_08885.
* L-Homoserine <=> O-Succinyl-L-homoserine. Succinyl-CoA + L-Homoserine <=> CoA + O-Succinyl-L-homoserine (R01777, EC 2.3.1.46). Catalysed by homoserine O-succinyltransferase/O-acetyltransferase: metA (QNH10_17315).
* 4-Hydroxyphenylacetate <=> 3,4-Dihydroxyphenylacetate. 4-Hydroxyphenylacetate + Oxygen + NADH + H+ <=> 3,4-Dihydroxyphenylacetate + NAD+ + H2O (R02698, EC 1.14.14.9). Catalysed by 4-hydroxyphenylacetate 3-monooxygenase: hpaB (QNH10_09435); FAD reductase [NAD(P)H]: QNH10_00625.
* meso-2,6-Diaminoheptanedioate <=> L-Lysine. meso-2,6-Diaminoheptanedioate <=> L-Lysine + CO2 (R00451, EC 4.1.1.20). Catalysed by diaminopimelate decarboxylase: lysA (QNH10_12455).
* Oxamate + Carbamoyl phosphate <=> Oxalureate. Carbamoyl phosphate + Oxamate <=> Orthophosphate + Oxalureate (R02937, EC 2.1.3.5). Catalysed by oxamate carbamoyltransferase subunit AllF: fdrA (QNH10_06985).
* L-Fuculose 1-phosphate <=> (S)-Lactaldehyde + Glycerone phosphate. L-Fuculose 1-phosphate <=> Glycerone phosphate + (S)-Lactaldehyde (R02262, EC 4.1.2.17). Catalysed by L-fuculose-phosphate aldolase: QNH10_19065.
* D-Allose 6-phosphate <=> D-Allulose 6-phosphate (R09030, EC 5.3.1.6). Catalysed by ribose 5-phosphate isomerase B: rpiB.
* 3-Hydroxy-3-(4-methylpent-3-en-1-yl)glutaryl-CoA <=> 7-Methyl-3-oxo-6-octenoyl-CoA. 3-Hydroxy-3-(4-methylpent-3-en-1-yl)glutaryl-CoA <=> 7-Methyl-3-oxo-6-octenoyl-CoA + Acetate (R08090, EC 4.1.3.4). Catalysed by hydroxymethylglutaryl-CoA lyase: QNH10_06230, QNH10_12340.
* 7-Methyl-3-oxo-6-octenoyl-CoA <=> 5-Methylhex-4-enoyl-CoA + Acetyl-CoA. 7-Methyl-3-oxo-6-octenoyl-CoA + CoA <=> 5-Methylhex-4-enoyl-CoA + Acetyl-CoA (R08091, EC 2.3.1.16). Catalysed by acetyl-CoA acyltransferase: QNH10_09625.
* 5-Methyl-3-oxo-4-hexenoyl-CoA <=> 3-Methylcrotonyl-CoA. 5-Methyl-3-oxo-4-hexenoyl-CoA + CoA <=> 3-Methylcrotonyl-CoA + Acetyl-CoA (R08095, EC 2.3.1.16). Catalysed by acetyl-CoA acyltransferase: QNH10_09625.
* 2-Aminoethylphosphonate <=> Phosphonoacetaldehyde. 2-Aminoethylphosphonate + Pyruvate <=> Phosphonoacetaldehyde + L-Alanine (R04152, EC 2.6.1.37). Catalysed by 2-aminoethylphosphonate-pyruvate transaminase: QNH10_07750.
* N-Succinyl-LL-2,6-diaminoheptanedioate <=> N-Succinyl-2-L-amino-6-oxoheptanedioate. N-Succinyl-LL-2,6-diaminoheptanedioate + 2-Oxoglutarate <=> N-Succinyl-2-L-amino-6-oxoheptanedioate + L-Glutamate (R04475, EC 2.6.1.17). Catalysed by acetylornithine/N-succinyldiaminopimelate aminotransferase: QNH10_10420.
* trans-3-Chloro-2-propene-1-ol <=> trans-3-Chloroallyl aldehyde. trans-3-Chloro-2-propene-1-ol + NAD+ <=> trans-3-Chloroallyl aldehyde + NADH + H+ (R05233, EC 1.1.1.1). Catalysed by alcohol dehydrogenase, propanol-preferring: QNH10_06810.
* cis-3-Chloro-2-propene-1-ol <=> cis-3-Chloroallyl aldehyde. cis-3-Chloro-2-propene-1-ol + NAD+ <=> cis-3-Chloroallyl aldehyde + NADH + H+ (R05234, EC 1.1.1.1). Catalysed by alcohol dehydrogenase, propanol-preferring: QNH10_06810.
* Benzoylacetyl-CoA <=> Benzoyl-CoA. Benzoylacetyl-CoA + CoA <=> Benzoyl-CoA + Acetyl-CoA (R05506, EC 2.3.1.16). Catalysed by acetyl-CoA acyltransferase: QNH10_09625.
* D-Mannonate <=> 2-Dehydro-3-deoxy-D-gluconate. D-Mannonate <=> 2-Dehydro-3-deoxy-D-gluconate + H2O (R05606, EC 4.2.1.8). Catalysed by mannonate dehydratase: QNH10_18985.
* Ferulate <=> Feruloyl-CoA. Ferulate + CoA + ATP <=> Feruloyl-CoA + Products of ATP breakdown (R05744, EC 6.2.1.34). Catalysed by trans-feruloyl-CoA synthase: QNH10_17865.
* 1-Hydroxymethylnaphthalene <=> 1-Naphthaldehyde. 1-Hydroxymethylnaphthalene + NAD+ <=> 1-Naphthaldehyde + NADH + H+ (R06917, EC 1.1.1.1). Catalysed by alcohol dehydrogenase, propanol-preferring: QNH10_06810.
* (2-Naphthyl)methanol <=> 2-Naphthaldehyde. (2-Naphthyl)methanol + NAD+ <=> 2-Naphthaldehyde + NADH + H+ (R06927, EC 1.1.1.1). Catalysed by alcohol dehydrogenase, propanol-preferring: QNH10_06810.
* Methanesulfonic acid <=> Sulfite. Methanesulfonic acid + Reduced FMN + Oxygen <=> FMN + Sulfite + H2O + Formaldehyde (R10206, EC 1.14.14.34, 1.14.14.5). Catalysed by FMN reductase: QNH10_08200, QNH10_14220.
* 3,24-Dioxocholest-4-en-26-oyl-CoA <=> 3-Oxochol-4-en-24-oyl-CoA. 3,24-Dioxocholest-4-en-26-oyl-CoA + CoA <=> 3-Oxochol-4-en-24-oyl-CoA + Propanoyl-CoA (R13467, EC 2.3.1.16). Catalysed by acetyl-CoA acyltransferase: QNH10_09625.
* 3,22-Dioxochol-4-en-24-oyl-CoA <=> 3-Oxopregnene-20-carboxyl-CoA. 3,22-Dioxochol-4-en-24-oyl-CoA + CoA <=> 3-Oxopregnene-20-carboxyl-CoA + Acetyl-CoA (R13471, EC 2.3.1.16). Catalysed by acetyl-CoA acyltransferase: QNH10_09625.
* 3-[(3aS,4S,5R,7aS)-5-Hydroxy-7a-methyl-1-oxooctahydro-1H-inden-4-yl]-3-oxopropanoyl-CoA <=> (3aS,4S,5R,7aS)-5-Hydroxy-7a-methyl-1-oxooctahydro-1H-indene-4-carboxyl-CoA + Acetyl-CoA. 3-[(3aS,4S,5R,7aS)-5-Hydroxy-7a-methyl-1-oxooctahydro-1H-inden-4-yl]-3-oxopropanoyl-CoA + CoA <=> (3aS,4S,5R,7aS)-5-Hydroxy-7a-methyl-1-oxooctahydro-1H-indene-4-carboxyl-CoA + Acetyl-CoA (R13479, EC 2.3.1.16). Catalysed by acetyl-CoA acyltransferase: QNH10_09625.
* 9-Carboxy-6-methyl-3,7-dioxononanoyl-CoA <=> 7-Carboxy-4-methyl-5-oxoheptanoyl-CoA. 9-Carboxy-6-methyl-3,7-dioxononanoyl-CoA + CoA <=> 7-Carboxy-4-methyl-5-oxoheptanoyl-CoA + Acetyl-CoA (R13483, EC 2.3.1.16). Catalysed by acetyl-CoA acyltransferase: QNH10_09625.

Name of this pathway: Microbial metabolism in diverse environments - Sporosarcina thermotolerans
KEGG pathway stho01120
Class: Pathway map

## Related pathways
* Glycolysis / Gluconeogenesis; Citrate cycle (TCA cycle); Pentose phosphate pathway; Fructose and mannose metabolism; Ascorbate and aldarate metabolism; Purine metabolism; Glycine, serine and threonine metabolism; Lysine biosynthesis; Lysine degradation; Tyrosine metabolism; Phenylalanine metabolism; Benzoate degradation; Phosphonate and phosphinate metabolism; Inositol phosphate metabolism; Pyruvate metabolism; Chloroalkane and chloroalkene degradation; Naphthalene degradation; Glyoxylate and dicarboxylate metabolism; Methane metabolism; Carbon fixation by Calvin cycle; Other carbon fixation pathways; Vitamin B6 metabolism; Nicotinate and nicotinamide metabolism; Pinene, camphor and geraniol degradation; Nitrogen metabolism; Sulfur metabolism
